One subsystem of P. fluorescens SBW25 genome-scale model (Fxe/biomodels), a genome-scale metabolic model of an organism or community that the file does not name: 7 reactions.

1. putative aldehyde dehydrogenase, EC 1.2.1.3
   3,4-dihydroxyphenylacetaldehyde + H2O + NAD+ <-> 3,4-dihydroxyphenylacetate + H+ + NADH  (cytoplasm)

2. 3,4-dihydroxyphenylacetate 2,3-dioxygenase, EC 1.13.11.15
   3,4-dihydroxyphenylacetate + O2 <-> 2-hydroxy-5-carboxymethylmuconate semialdehyde  (cytoplasm)

3. 5-carboxymethyl-2-hydroxymuconate semialdehyde dehydrogenase, EC 1.2.1.60
   2-hydroxy-5-carboxymethylmuconate semialdehyde + H2O + NAD+ <-> 5-carboxymethyl-2-hydroxymuconate + H+ + NADH  (cytoplasm)

4. Bifunctional; OPET decarboxylase+HHDD isomerase; HpcE/HpaG__5-carboxymethyl-2-hydroxymuconate delta-isomerase, EC 5.3.3.10
   5-carboxymethyl-2-hydroxymuconate <-> 5-carboxy-2-oxohept-3-enedioate  (cytoplasm)

5. Bifunctional; OPET decarboxylase+HHDD isomerase; HpcE/HpaG__putative 5-carboxymethyl-2-oxo-hex-3-ene-1,7- dioate decarboxylase, EC 4.1.1.68
   5-carboxy-2-oxohept-3-enedioate -> 2-hydroxyhepta-2,4-dienedioate + CO2  (cytoplasm)

6. 2-oxo-hepta-3-ene-1,7-dioic acid hydratase, HpcG, EC 4.2.1.-
   2-hydroxyhepta-2,4-dienedioate + H2O <-> 4-hydroxy-2-ketopimelate  (cytoplasm)

7. 2,4-dihydroxyhept-2-ene-1,7-dioic acid aldolase, HpcH, EC 4.1.2.-
   4-hydroxy-2-ketopimelate <-> pyruvate + succinate semialdehyde  (cytoplasm)

Subsystem: 4-hydroxyphenylacetate Degradation